Keratan sulfate degradation in Homo sapiens
Subsystem of blankName (saracardoso/Metabolic_Models), a genome-scale metabolic model of Homo sapiens. It holds 76 reactions and 13 genes.

1. MAR07373, EC 3.2.1.51
   H2O + keratan sulfate I => 6-deoxy-L-galactose + keratan sulfate I, degradation product 1  (extracellular)
   Genes: FUCA2 or FUCA1 Closed in the default model.

2. MAR07375, EC 3.2.1.51
   H2O + keratan sulfate I => 6-deoxy-L-galactose + keratan sulfate I, degradation product 1  (lysosome)
   Genes: FUCA2 or FUCA1

3. MAR07376, EC 3.5.1.26
   H2O + keratan sulfate I, degradation product 1 => [protein]-L-asparagine + keratan sulfate I, degradation product 2  (lysosome)
   Genes: AGA

4. MAR07377, EC 3.2.1.96
   H2O + keratan sulfate I, degradation product 2 => keratan sulfate I, degradation product 3 + N-acetylglucosamine  (lysosome)
   Genes: ENGASE

5. MAR07378, EC 3.1.6.4, 3.2.1.18, 3.2.1.23, 3.4.16.5
   H2O + keratan sulfate I, degradation product 3 => keratan sulfate I, degradation product 4 + N-acetylneuraminate  (lysosome)
   Genes: CTSA and GALNS and GLB1 and NEU1

6. MAR07379, EC 3.1.6.4, 3.2.1.18, 3.2.1.23, 3.4.16.5
   H2O + keratan sulfate I, degradation product 4 => H+ + keratan sulfate I, degradation product 5 + sulfate  (lysosome)
   Genes: CTSA and GALNS and GLB1 and NEU1

7. MAR07380, EC 3.1.6.4, 3.2.1.18, 3.2.1.23, 3.4.16.5
   2 H2O + keratan sulfate I, degradation product 5 => 2 galactose + keratan sulfate I, degradation product 6  (lysosome)
   Genes: CTSA and GALNS and GLB1 and NEU1

8. MAR07381, EC 3.1.6.14
   H2O + keratan sulfate I, degradation product 6 => H+ + keratan sulfate I, degradation product 7 + sulfate  (lysosome)
   Genes: GNS

9. MAR07383, EC 3.2.1.52
   2 H2O + keratan sulfate I, degradation product 7 => keratan sulfate I, degradation product 8 + 2 N-acetylglucosamine  (lysosome)
   Genes: HEXB or HEXD or HEXA

10. MAR07384, EC 3.1.6.4, 3.2.1.18, 3.2.1.23, 3.4.16.5
   H2O + keratan sulfate I, degradation product 8 => galactose + keratan sulfate I, degradation product 9  (lysosome)
   Genes: CTSA and GALNS and GLB1 and NEU1

11. MAR07385, EC 3.1.6.14
   H2O + keratan sulfate I, degradation product 9 => H+ + keratan sulfate I, degradation product 10 + sulfate  (lysosome)
   Genes: GNS

12. MAR07386, EC 3.2.1.52
   H2O + keratan sulfate I, degradation product 10 => keratan sulfate I, degradation product 11 + N-acetylglucosamine  (lysosome)
   Genes: HEXB or HEXD or HEXA

13. MAR07388, EC 3.1.6.4, 3.2.1.18, 3.2.1.23, 3.4.16.5
   H2O + keratan sulfate I, degradation product 11 => galactose + keratan sulfate I, degradation product 12  (lysosome)
   Genes: CTSA and GALNS and GLB1 and NEU1

14. MAR07389, EC 3.1.6.14
   H2O + keratan sulfate I, degradation product 12 => H+ + keratan sulfate I, degradation product 13 + sulfate  (lysosome)
   Genes: GNS

15. MAR07390, EC 3.2.1.52
   H2O + keratan sulfate I, degradation product 13 => keratan sulfate I, degradation product 14 + N-acetylglucosamine  (lysosome)
   Genes: HEXB or HEXD or HEXA

16. MAR07392, EC 3.1.6.4, 3.2.1.18, 3.2.1.23, 3.4.16.5
   H2O + keratan sulfate I, degradation product 14 => galactose + keratan sulfate I, degradation product 15  (lysosome)
   Genes: CTSA and GALNS and GLB1 and NEU1

17. MAR07393, EC 3.1.6.14
   H2O + keratan sulfate I, degradation product 15 => H+ + keratan sulfate I, degradation product 16 + sulfate  (lysosome)
   Genes: GNS

18. MAR07394, EC 3.2.1.52
   H2O + keratan sulfate I, degradation product 16 => keratan sulfate I, degradation product 17 + N-acetylglucosamine  (lysosome)
   Genes: HEXB or HEXD or HEXA

19. MAR07396, EC 3.1.6.4, 3.2.1.18, 3.2.1.23, 3.4.16.5
   H2O + keratan sulfate I, degradation product 17 => galactose + keratan sulfate I, degradation product 18  (lysosome)
   Genes: CTSA and GALNS and GLB1 and NEU1

20. MAR07397, EC 3.1.6.14
   H2O + keratan sulfate I, degradation product 18 => H+ + keratan sulfate I, degradation product 19 + sulfate  (lysosome)
   Genes: GNS

21. MAR07399, EC 3.2.1.52
   H2O + keratan sulfate I, degradation product 19 => keratan sulfate I, degradation product 20 + N-acetylglucosamine  (lysosome)
   Genes: HEXB or HEXD or HEXA

22. MAR07400, EC 3.1.6.4, 3.2.1.18, 3.2.1.23, 3.4.16.5
   H2O + keratan sulfate I, degradation product 20 => galactose + keratan sulfate I, degradation product 21  (lysosome)
   Genes: CTSA and GALNS and GLB1 and NEU1

23. MAR07401, EC 3.1.6.14
   H2O + keratan sulfate I, degradation product 21 => H+ + keratan sulfate I, degradation product 22 + sulfate  (lysosome)
   Genes: GNS

24. MAR07402, EC 3.2.1.52
   H2O + keratan sulfate I, degradation product 22 => keratan sulfate I, degradation product 23 + N-acetylglucosamine  (lysosome)
   Genes: HEXB or HEXD or HEXA

25. MAR07404, EC 3.1.6.4, 3.2.1.18, 3.2.1.23, 3.4.16.5
   H2O + keratan sulfate I, degradation product 23 => galactose + keratan sulfate I, degradation product 24  (lysosome)
   Genes: CTSA and GALNS and GLB1 and NEU1

26. MAR07405, EC 3.1.6.14
   H2O + keratan sulfate I, degradation product 24 => H+ + keratan sulfate I, degradation product 25 + sulfate  (lysosome)
   Genes: GNS

27. MAR07406, EC 3.2.1.52
   H2O + keratan sulfate I, degradation product 25 => keratan sulfate I, degradation product 26 + N-acetylglucosamine  (lysosome)
   Genes: HEXB or HEXD or HEXA

28. MAR07408, EC 3.1.6.4, 3.2.1.18, 3.2.1.23, 3.4.16.5
   H2O + keratan sulfate I, degradation product 26 => galactose + keratan sulfate I, degradation product 27  (lysosome)
   Genes: CTSA and GALNS and GLB1 and NEU1

29. MAR07409, EC 3.1.6.14
   H2O + keratan sulfate I, degradation product 27 => H+ + keratan sulfate I, degradation product 28 + sulfate  (lysosome)
   Genes: GNS

30. MAR07410, EC 3.2.1.52
   H2O + keratan sulfate I, degradation product 28 => keratan sulfate I, degradation product 29 + N-acetylglucosamine  (lysosome)
   Genes: HEXB or HEXD or HEXA

31. MAR07412, EC 3.1.6.4, 3.2.1.18, 3.2.1.23, 3.4.16.5
   H2O + keratan sulfate I, degradation product 29 => galactose + keratan sulfate I, degradation product 30  (lysosome)
   Genes: CTSA and GALNS and GLB1 and NEU1

32. MAR07413, EC 3.1.6.14
   H2O + keratan sulfate I, degradation product 30 => H+ + keratan sulfate I, degradation product 31 + sulfate  (lysosome)
   Genes: GNS

33. MAR07414, EC 3.2.1.52
   H2O + keratan sulfate I, degradation product 31 => keratan sulfate I, degradation product 32 + N-acetylglucosamine  (lysosome)
   Genes: HEXB or HEXD or HEXA

34. MAR07416, EC 3.1.6.4, 3.2.1.18, 3.2.1.23, 3.4.16.5
   H2O + keratan sulfate I, degradation product 32 => galactose + keratan sulfate I, degradation product 33  (lysosome)
   Genes: CTSA and GALNS and GLB1 and NEU1

35. MAR07417, EC 3.1.6.14
   H2O + keratan sulfate I, degradation product 33 => H+ + keratan sulfate I, degradation product 34 + sulfate  (lysosome)
   Genes: GNS

36. MAR07419, EC 3.2.1.52
   H2O + keratan sulfate I, degradation product 34 => keratan sulfate I, degradation product 35 + N-acetylglucosamine  (lysosome)
   Genes: HEXB or HEXD or HEXA

37. MAR07420, EC 3.1.6.4, 3.2.1.18, 3.2.1.23, 3.4.16.5
   H2O + keratan sulfate I, degradation product 35 => galactose + keratan sulfate I, degradation product 36  (lysosome)
   Genes: CTSA and GALNS and GLB1 and NEU1

38. MAR07421, EC 3.1.6.14
   H2O + keratan sulfate I, degradation product 36 => H+ + keratan sulfate I, degradation product 37 + sulfate  (lysosome)
   Genes: GNS

39. MAR07422, EC 3.2.1.52
   H2O + keratan sulfate I, degradation product 37 => keratan sulfate I, degradation product 38 + N-acetylglucosamine  (lysosome)
   Genes: HEXB or HEXD or HEXA

40. MAR07424, EC 3.1.6.4, 3.2.1.18, 3.2.1.23, 3.4.16.5
   H2O + keratan sulfate I, degradation product 38 => galactose + keratan sulfate I, degradation product 39  (lysosome)
   Genes: CTSA and GALNS and GLB1 and NEU1

41. MAR07425, EC 3.2.1.52
   H2O + keratan sulfate I, degradation product 39 => keratan sulfate I, degradation product 40 + N-acetylglucosamine  (lysosome)
   Genes: HEXB or HEXD or HEXA

42. MAR07426, EC 3.1.6.4, 3.2.1.18, 3.2.1.23, 3.4.16.5
   H2O + keratan sulfate I, degradation product 40 => galactose + keratan sulfate I, degradation product 41  (lysosome)
   Genes: CTSA and GALNS and GLB1 and NEU1

43. MAR07427, EC 3.2.1.52
   H2O + keratan sulfate I, degradation product 41 => (alpha-D-mannosyl)2-beta-D-mannosyl-N-acetylglucosamine + N-acetylglucosamine  (lysosome)
   Genes: HEXB or HEXD or HEXA

44. MAR07423, EC 3.2.1.52
   2 H2O + keratan sulfate I, degradation product 36 => H+ + keratan sulfate I, degradation product 38 + N-acetylglucosamine + sulfate  (lysosome)
   Genes: HEXB or HEXD or HEXA

45. MAR07418, EC 3.2.1.52
   2 H2O + keratan sulfate I, degradation product 33 => H+ + keratan sulfate I, degradation product 35 + N-acetylglucosamine + sulfate  (lysosome)
   Genes: HEXB or HEXD or HEXA

46. MAR07415, EC 3.2.1.52
   2 H2O + keratan sulfate I, degradation product 30 => H+ + keratan sulfate I, degradation product 32 + N-acetylglucosamine + sulfate  (lysosome)
   Genes: HEXB or HEXD or HEXA

47. MAR07411, EC 3.2.1.52
   2 H2O + keratan sulfate I, degradation product 27 => H+ + keratan sulfate I, degradation product 29 + N-acetylglucosamine + sulfate  (lysosome)
   Genes: HEXB or HEXD or HEXA

48. MAR07407, EC 3.2.1.52
   2 H2O + keratan sulfate I, degradation product 24 => H+ + keratan sulfate I, degradation product 26 + N-acetylglucosamine + sulfate  (lysosome)
   Genes: HEXB or HEXD or HEXA

49. MAR07403, EC 3.2.1.52
   2 H2O + keratan sulfate I, degradation product 21 => H+ + keratan sulfate I, degradation product 23 + N-acetylglucosamine + sulfate  (lysosome)
   Genes: HEXB or HEXD or HEXA

50. MAR07398, EC 3.2.1.52
   2 H2O + keratan sulfate I, degradation product 18 => H+ + keratan sulfate I, degradation product 20 + N-acetylglucosamine + sulfate  (lysosome)
   Genes: HEXB or HEXD or HEXA

51. MAR07395, EC 3.2.1.52
   2 H2O + keratan sulfate I, degradation product 15 => H+ + keratan sulfate I, degradation product 17 + N-acetylglucosamine + sulfate  (lysosome)
   Genes: HEXB or HEXD or HEXA

52. MAR07391, EC 3.2.1.52
   2 H2O + keratan sulfate I, degradation product 12 => H+ + keratan sulfate I, degradation product 14 + N-acetylglucosamine + sulfate  (lysosome)
   Genes: HEXB or HEXD or HEXA

53. MAR07387, EC 3.2.1.52
   2 H2O + keratan sulfate I, degradation product 9 => H+ + keratan sulfate I, degradation product 11 + N-acetylglucosamine + sulfate  (lysosome)
   Genes: HEXB or HEXD or HEXA

54. MAR07382, EC 3.2.1.52
   3 H2O + keratan sulfate I, degradation product 6 => H+ + keratan sulfate I, degradation product 8 + 2 N-acetylglucosamine + sulfate  (lysosome)
   Genes: HEXB or HEXD or HEXA

55. MAR07455, EC 3.1.6.4, 3.2.1.18, 3.2.1.23, 3.4.16.5
   H2O + keratan sulfate II (core 2-linked) => keratan sulfate II (core 2-linked), degradation product 1 + N-acetylneuraminate  (lysosome)
   Genes: CTSA and GALNS and GLB1 and NEU1

56. MAR07456, EC 3.1.6.4, 3.2.1.18, 3.2.1.23, 3.4.16.5
   H2O + keratan sulfate II (core 2-linked), degradation product 1 => H+ + keratan sulfate II (core 2-linked), degradation product 2 + sulfate  (lysosome)
   Genes: CTSA and GALNS and GLB1 and NEU1

57. MAR07457, EC 3.1.6.4, 3.2.1.18, 3.2.1.23, 3.4.16.5
   2 H2O + keratan sulfate II (core 2-linked), degradation product 2 => 2 galactose + keratan sulfate II (core 2-linked), degradation product 3  (lysosome)
   Genes: CTSA and GALNS and GLB1 and NEU1

58. MAR07458, EC 3.1.6.14
   H2O + keratan sulfate II (core 2-linked), degradation product 3 => H+ + keratan sulfate II (core 2-linked), degradation product 4 + sulfate  (lysosome)
   Genes: GNS

59. MAR07460, EC 3.2.1.52
   H2O + keratan sulfate II (core 2-linked), degradation product 4 => keratan sulfate II (core 2-linked), degradation product 5 + N-acetylglucosamine  (lysosome)
   Genes: HEXB or HEXD or HEXA

60. MAR07461, EC 3.1.6.4, 3.2.1.18, 3.2.1.23, 3.4.16.5
   H2O + keratan sulfate II (core 2-linked), degradation product 5 => galactose + keratan sulfate II (core 2-linked), degradation product 6  (lysosome)
   Genes: CTSA and GALNS and GLB1 and NEU1

61. MAR07462, EC 3.2.1.52
   2 H2O + keratan sulfate II (core 2-linked), degradation product 6 => H+ + keratan sulfate II (core 2-linked), degradation product 8 + N-acetylglucosamine + sulfate  (lysosome)
   Genes: HEXB or HEXD or HEXA

62. MAR07465, EC 3.1.6.4, 3.2.1.18, 3.2.1.23, 3.4.16.5
   H2O + keratan sulfate II (core 2-linked), degradation product 8 => galactose + keratan sulfate II (core 2-linked), degradation product 9  (lysosome)
   Genes: CTSA and GALNS and GLB1 and NEU1

63. MAR07466, EC 3.2.1.52
   H2O + keratan sulfate II (core 2-linked), degradation product 9 => F1alpha + N-acetylglucosamine  (lysosome)
   Genes: HEXB or HEXD or HEXA

64. MAR07467, EC 3.1.6.4, 3.2.1.18, 3.2.1.23, 3.4.16.5
   F1alpha + H2O => core 6 + galactose  (lysosome)
   Genes: CTSA and GALNS and GLB1 and NEU1

65. MAR07468
   core 6 + H2O => N-acetylglucosamine + Tn-antigen  (lysosome)

66. MAR07469, EC 3.2.1.49
   H+ + Tn-antigen + UDP => [protein]-L-serine + UDP-N-acetyl-D-galactosamine  (lysosome)
   Genes: NAGA

67. N-Acetylgalactosaminidase, Alpha-, EC 3.2.1.49
   H+ + Tn-antigen + UDP => UDP-N-acetyl-D-galactosamine + Protein-Linked Serine Or Threonine Residue (O-Glycosylation Site)  (lysosome)
   Genes: NAGA
   Evidence: PMID 2174888, 2551294 Closed in the default model.

68. MAR07463, EC 3.1.6.14
   H2O + keratan sulfate II (core 2-linked), degradation product 6 => H+ + keratan sulfate II (core 2-linked), degradation product 7 + sulfate  (lysosome)
   Genes: GNS

69. MAR07464, EC 3.2.1.52
   H2O + keratan sulfate II (core 2-linked), degradation product 7 => keratan sulfate II (core 2-linked), degradation product 8 + N-acetylglucosamine  (lysosome)
   Genes: HEXB or HEXD or HEXA

70. MAR07459, EC 3.2.1.52
   2 H2O + keratan sulfate II (core 2-linked), degradation product 3 => H+ + keratan sulfate II (core 2-linked), degradation product 5 + N-acetylglucosamine + sulfate  (lysosome)
   Genes: HEXB or HEXD or HEXA

71. MAR07484, EC 3.1.6.4, 3.2.1.18, 3.2.1.23, 3.4.16.5
   H2O + keratan sulfate II (core 4-linked) => keratan sulfate II (core 4-linked), degradation product 1 + N-acetylneuraminate  (lysosome)
   Genes: CTSA and GALNS and GLB1 and NEU1

72. MAR07485, EC 3.1.6.4, 3.2.1.18, 3.2.1.23, 3.4.16.5
   H2O + keratan sulfate II (core 4-linked), degradation product 1 => H+ + keratan sulfate II (core 4-linked), degradation product 2 + sulfate  (lysosome)
   Genes: CTSA and GALNS and GLB1 and NEU1

73. MAR07486, EC 3.1.6.4, 3.2.1.18, 3.2.1.23, 3.4.16.5
   2 H2O + keratan sulfate II (core 4-linked), degradation product 2 => 2 galactose + keratan sulfate II (core 4-linked), degradation product 3  (lysosome)
   Genes: CTSA and GALNS and GLB1 and NEU1

74. MAR07487, EC 3.1.6.14
   H2O + keratan sulfate II (core 4-linked), degradation product 3 => H+ + keratan sulfate II (core 4-linked), degradation product 4 + sulfate  (lysosome)
   Genes: GNS

75. MAR07489, EC 3.2.1.52
   2 H2O + keratan sulfate II (core 4-linked), degradation product 4 => keratan sulfate II (core 2-linked), degradation product 5 + 2 N-acetylglucosamine  (lysosome)
   Genes: HEXB or HEXD or HEXA

76. MAR07488, EC 3.2.1.52
   3 H2O + keratan sulfate II (core 4-linked), degradation product 3 => H+ + keratan sulfate II (core 2-linked), degradation product 5 + 2 N-acetylglucosamine + sulfate  (lysosome)
   Genes: HEXB or HEXD or HEXA